Pentose phosphate pathway in Intestinibacter bartlettii DSM 16795
Subsystem of Clostridium bartlettii DSM 16795 (cgj-tang/MAMBO_MCMC_run), a genome-scale metabolic model of Intestinibacter bartlettii DSM 16795. It holds 11 reactions and 15 genes.
The model file names no subsystems; reactions are grouped by the subsystem or pathway that their identifiers have in BiGG, VMH, KEGG or MetaCyc, so a group may be only a fragment of its pathway.

- 2-Dehydro-3-deoxy-D-gluconate 6-phosphate <-> Glyceraldehyde 3-phosphate + pyruvate in the cytosol. 2-dehydro-3-deoxy-D-gluconate-6-phosphate (EC 4.1.2.14), encoded by 445973.7.peg.326.
- 2-deoxy-D-ribose 5-phosphate(2-) <-> acetaldehyde + Glyceraldehyde 3-phosphate in the cytosol. 2-Deoxy-D-ribose-5-phosphate acetaldehyde-lyase (EC 4.1.2.4), encoded by 0000000.0.peg.596.
- Glyceraldehyde 3-phosphate + Sedoheptulose 7-phosphate <-> D-Erythrose 4-phosphate + D-Fructose 6-phosphate in the cytosol. transaldolase (EC 2.2.1.2), encoded by 445973.7.peg.1955 or 445973.7.peg.1990.
- Sedoheptulose 1,7-bisphosphate <-> Dihydroxyacetone phosphate + D-Erythrose 4-phosphate in the cytosol. Sedoheptulose 1,7-bisphosphate D-glyceraldehyde-3-phosphate-lyase (EC 4.1.2.13), encoded by 0000000.0.peg.1259 or 0000000.0.peg.2519 or 0000000.0.peg.440.
- D-Erythrose 4-phosphate + D-xylulose 5-phosphate(2-) <-> D-Fructose 6-phosphate + Glyceraldehyde 3-phosphate in the cytosol. transketolase (EC 2.2.1.1), encoded by 445973.7.peg.1954 or (445973.7.peg.2422 and 445973.7.peg.2423).
- alpha-D-Ribose 5-phosphate + D-xylulose 5-phosphate(2-) <-> Glyceraldehyde 3-phosphate + Sedoheptulose 7-phosphate in the cytosol. transketolase (EC 2.2.1.1), encoded by 445973.7.peg.1954 or (445973.7.peg.2422 and 445973.7.peg.2423).
- ATP + Sedoheptulose 7-phosphate -> ADP + H+ + Sedoheptulose 1,7-bisphosphate in the cytosol. ATPSedoheptulose 7-phosphate 1-phosphotransferase (EC 2.7.1.11), encoded by 0000000.0.peg.254.
- D-Glucose 6-phosphate <-> beta-D-glucose 6-phosphate in the cytosol. alpha-D-Glucose 6-phosphate ketol-isomerase (EC 5.3.1.9), encoded by 0000000.0.peg.289.
- alpha-D-Ribose 5-phosphate <-> D-ribulose 5-phosphate(2-) in the cytosol. ribose-5-phosphate isomerase (EC 5.3.1.6), encoded by 445973.7.peg.2406.
- D-ribulose 5-phosphate(2-) <-> D-xylulose 5-phosphate(2-) in the cytosol. ribulose 5-phosphate 3-epimerase (EC 5.1.3.1), encoded by 0000000.0.peg.1330.
- 2-Deoxy-D-ribose 1-phosphate <-> 2-deoxy-D-ribose 5-phosphate(2-) in the cytosol. 2-Deoxy-D-ribose 1-phosphate 1,5-phosphomutase Pentose phosphate pathway EC:5.4.2.7, encoded by 0000000.0.peg.597.